One subsystem of Gut microbiome atlas model msp_1084, a genome-scale metabolic model of [Eubacterium] sp. ER2 (metagenomic species pangenome msp_1084): 10 reactions.
The model file names no subsystems; reactions are grouped by the subsystem or pathway that their identifiers have in BiGG, VMH, KEGG or MetaCyc, so a group may be only a fragment of its pathway.

1. ATP:NAD+ 2'-phosphotransferase, EC 2.7.1.23
   ATP + NAD -> NADP + ADP  (cytosol)

2. ATP:nicotinamide-nucleotide adenylyltransferase, EC 2.7.7.1, 2.7.7.18
   ATP + Nicotinamide ribonucleotide <-> NAD + PPi  (cytosol)

3. L-aspartate oxidase, EC 1.4.3.16
   O2 + L-Aspartate -> H2O2 + H+ + Iminoaspartate  (cytosol)

4. quinolinate synthase, EC 2.5.1.72
   Glycerone-phosphate + Iminoaspartate -> 2 H2O + Phosphate + H+ + Quinolinate  (cytosol)

5. N-Ribosylnicotinamide ribohydrolase, EC 3.2.2.1
   H2O + N-Ribosylnicotinamide -> H+ + D-Ribose + Nicotinamide  (cytosol)

6. Nicotinamide amidohydrolase, EC 3.5.1.19
   H2O + Nicotinamide -> NH3 + Niacin  (cytosol)

7. Nicotinate D-ribonucleotide:pyrophosphate phosphoribosyltransferase, EC 2.4.2.11
   PPi + Nicotinate ribonucleotide <-> H+ + PRPP + Niacin  (cytosol)

8. ATP:nicotinamide-nucleotide adenylyltransferase, EC 2.7.7.1, 2.7.7.18
   ATP + Nicotinate ribonucleotide <-> PPi + Deamido-NAD  (cytosol)

9. Deamido-NAD+:L-glutamine amido-ligase (AMP-forming), EC 6.3.5.1
   H2O + ATP + L-Glutamine + Deamido-NAD -> NAD + PPi + AMP + L-Glutamate  (cytosol)

10. 2,3-Dimethylmalate hydro-lyase, EC 4.2.1.85
   2,3-Dimethylmalate <-> H2O + Dimethylmaleic acid  (cytosol)

Subsystem: Nicotinate and nicotinamide metabolism